A KEGG organism pathway
Organism: Sphingomonas changnyeongensis (Prokaryotes > Bacteria > Alphaproteobacteria > Sphingomonas)
The steps and any description are KEGG's general ones. This genome's genes are matched to them by orthology.

Reaction sequence 1
1. Pyruvate => (S)-2-Acetolactate. (S)-2-Acetolactate + CO2 <=> 2 Pyruvate (R00226, EC 2.2.1.6). Catalysed by acetolactate synthase I/II/III large subunit: GVO57_11475; acetolactate synthase I/III small subunit: ilvN (GVO57_12485).
2. (S)-2-Acetolactate <=> 3-Hydroxy-3-methyl-2-oxobutanoic acid (R05071, EC 1.1.1.86). Catalysed by ketol-acid reductoisomerase: ilvC (GVO57_12490).
3. 3-Hydroxy-3-methyl-2-oxobutanoic acid => (R)-2,3-Dihydroxy-3-methylbutanoate. (R)-2,3-Dihydroxy-3-methylbutanoate + NADP+ <=> 3-Hydroxy-3-methyl-2-oxobutanoic acid + NADPH + H+ (R04440, EC 1.1.1.86). Catalysed by ketol-acid reductoisomerase: ilvC.
  Alternative to steps 2-3: (S)-2-Acetolactate => (R)-2,3-Dihydroxy-3-methylbutanoate. (R)-2,3-Dihydroxy-3-methylbutanoate + NADP+ <=> (S)-2-Acetolactate + NADPH + H+ (R04439, EC 1.1.1.86). Catalysed by ketol-acid reductoisomerase: ilvC.
4. (R)-2,3-Dihydroxy-3-methylbutanoate => 3-Methyl-2-oxobutanoic acid. (R)-2,3-Dihydroxy-3-methylbutanoate <=> 3-Methyl-2-oxobutanoic acid + H2O (R04441, EC 4.2.1.9). Catalysed by dihydroxy-acid dehydratase: ilvD (GVO57_08185).
5. 3-Methyl-2-oxobutanoic acid <=> L-Valine. L-Valine + 2-Oxoglutarate <=> 3-Methyl-2-oxobutanoic acid + L-Glutamate (R01214, EC 2.6.1.42). Catalysed by branched-chain amino acid aminotransferase: GVO57_12300.
6. New starting compound: 2-Oxobutanoate => (S)-2-Aceto-2-hydroxybutanoate. Pyruvate + 2-Oxobutanoate <=> (S)-2-Aceto-2-hydroxybutanoate + CO2 (R08648, EC 2.2.1.6). Catalysed by acetolactate synthase I/II/III large subunit: GVO57_11475; acetolactate synthase I/III small subunit: ilvN.
7. (S)-2-Aceto-2-hydroxybutanoate <=> (R)-3-Hydroxy-3-methyl-2-oxopentanoate (R05069, EC 1.1.1.86). Catalysed by ketol-acid reductoisomerase: ilvC.
8. (R)-3-Hydroxy-3-methyl-2-oxopentanoate => (R)-2,3-Dihydroxy-3-methylpentanoate. (R)-2,3-Dihydroxy-3-methylpentanoate + NADP+ <=> (R)-3-Hydroxy-3-methyl-2-oxopentanoate + NADPH + H+ (R05068, EC 1.1.1.86). Catalysed by ketol-acid reductoisomerase: ilvC.
9. (R)-2,3-Dihydroxy-3-methylpentanoate => (S)-3-Methyl-2-oxopentanoic acid. (R)-2,3-Dihydroxy-3-methylpentanoate <=> (S)-3-Methyl-2-oxopentanoic acid + H2O (R05070, EC 4.2.1.9). Catalysed by dihydroxy-acid dehydratase: ilvD.
10. (S)-3-Methyl-2-oxopentanoic acid <=> L-Isoleucine. L-Isoleucine + 2-Oxoglutarate <=> (S)-3-Methyl-2-oxopentanoic acid + L-Glutamate (R02199, EC 2.6.1.42). Catalysed by branched-chain amino acid aminotransferase: GVO57_12300.

Reaction sequence 2 (genes listed for only part of it)
1. L-Glutamate => N-Acetyl-L-glutamate. Acetyl-CoA + L-Glutamate <=> CoA + N-Acetyl-L-glutamate (R00259, EC 2.3.1.1). Catalysed by glutamate N-acetyltransferase / amino-acid N-acetyltransferase: argJ (GVO57_11880).
2. N-Acetyl-L-glutamate => N-Acetyl-L-glutamate 5-phosphate. ATP + N-Acetyl-L-glutamate <=> ADP + N-Acetyl-L-glutamate 5-phosphate (R02649, EC 2.7.2.8). Catalysed by acetylglutamate kinase: argB (GVO57_04685).
3. N-Acetyl-L-glutamate 5-phosphate => N-Acetyl-L-glutamate 5-semialdehyde. Reaction R03443. No gene is listed for this step.
4. N-Acetyl-L-glutamate 5-semialdehyde => N-Acetylornithine. N-Acetylornithine + 2-Oxoglutarate <=> N-Acetyl-L-glutamate 5-semialdehyde + L-Glutamate (R02283, EC 2.6.1.11). Catalysed by acetylornithine/N-succinyldiaminopimelate aminotransferase: GVO57_08960.
5. N-Acetylornithine => L-Ornithine. N-Acetylornithine + L-Glutamate <=> L-Ornithine + N-Acetyl-L-glutamate (R02282, EC 2.3.1.35). Catalysed by glutamate N-acetyltransferase / amino-acid N-acetyltransferase: argJ.

Reaction sequence 3 (genes listed for only part of it)
1. Oxaloacetate + Acetyl-CoA => Citrate. Citrate + CoA <=> Acetyl-CoA + H2O + Oxaloacetate (R00351, EC 2.3.3.1). Catalysed by citrate synthase: GVO57_10265, GVO57_11370.
2. Citrate => Isocitrate. Citrate <=> cis-Aconitate + H2O (R01325, EC 4.2.1.3). Catalysed by aconitate hydratase: acnA (GVO57_10785). Then: Isocitrate <=> cis-Aconitate + H2O (R01900, EC 4.2.1.3). Catalysed by aconitate hydratase: acnA. Alternatively: Citrate <=> Isocitrate (R01324, EC 4.2.1.3). Catalysed by aconitate hydratase: acnA.
3. Isocitrate => 2-Oxoglutarate. Reaction R01899 then R00268 or R00267 or R00709. No gene is listed for this step.

Reaction sequence 4 (genes listed for only part of it)
1. Pyruvate => (R)-2-Methylmalate. Reaction R07399. No gene is listed for this step.
2. (R)-2-Methylmalate => 2-Methylmaleate. (R)-2-Methylmalate <=> 2-Methylmaleate + H2O (R03896, EC 4.2.1.35). Catalysed by 3-isopropylmalate/(R)-2-methylmalate dehydratase large subunit: leuC (GVO57_11450); 3-isopropylmalate/(R)-2-methylmalate dehydratase small subunit: leuD (GVO57_11445).
3. 2-Methylmaleate => D-erythro-3-Methylmalate. 2-Methylmaleate + H2O <=> D-erythro-3-Methylmalate (R03898, EC 4.2.1.35). Catalysed by 3-isopropylmalate/(R)-2-methylmalate dehydratase large subunit: leuC; 3-isopropylmalate/(R)-2-methylmalate dehydratase small subunit: leuD.
4. D-erythro-3-Methylmalate => 2-Oxobutanoate. 2-Oxobutanoate + CO2 + NADH + H+ <=> D-erythro-3-Methylmalate + NAD+ (R00994, EC 1.1.1.85). Catalysed by 3-isopropylmalate dehydrogenase: leuB (GVO57_08425).

Reaction sequence 5 (genes listed for only part of it)
1. 3-Methyl-2-oxobutanoic acid + Acetyl-CoA => alpha-Isopropylmalate. Reaction R01213. No gene is listed for this step.
2. alpha-Isopropylmalate => (2R,3S)-3-Isopropylmalate. alpha-Isopropylmalate <=> 2-Isopropylmaleate + H2O (R03968, EC 4.2.1.33). Catalysed by 3-isopropylmalate/(R)-2-methylmalate dehydratase large subunit: leuC; 3-isopropylmalate/(R)-2-methylmalate dehydratase small subunit: leuD. Then: (2R,3S)-3-Isopropylmalate <=> 2-Isopropylmaleate + H2O (R04001, EC 4.2.1.33). Catalysed by 3-isopropylmalate/(R)-2-methylmalate dehydratase large subunit: leuC; 3-isopropylmalate/(R)-2-methylmalate dehydratase small subunit: leuD.
3. (2R,3S)-3-Isopropylmalate => 4-Methyl-2-oxopentanoate. (2R,3S)-3-Isopropylmalate + NAD+ <=> (2S)-2-Isopropyl-3-oxosuccinate + NADH + H+ (R04426, EC 1.1.1.85). Catalysed by 3-isopropylmalate dehydrogenase: leuB. Then: 4-Methyl-2-oxopentanoate + CO2 <=> (2S)-2-Isopropyl-3-oxosuccinate (R01652). Non-enzymatic.

Further reactions
  L-Aspartate => 4-Phospho-L-aspartate. ATP + L-Aspartate <=> ADP + 4-Phospho-L-aspartate (R00480, EC 2.7.2.4). Catalysed by aspartate kinase: GVO57_13865.
  4-Phospho-L-aspartate => L-Aspartate 4-semialdehyde. L-Aspartate 4-semialdehyde + Orthophosphate + NADP+ <=> 4-Phospho-L-aspartate + NADPH + H+ (R02291, EC 1.2.1.11). Catalysed by aspartate-semialdehyde dehydrogenase: GVO57_08345.
  Links 2-Oxoglutarate + L-Phenylalanine and L-Glutamate + Phenylpyruvate. L-Phenylalanine + 2-Oxoglutarate <=> Phenylpyruvate + L-Glutamate (R00694, EC 2.6.1.1). Catalysed by aspartate aminotransferase: GVO57_01300.
  Links 2-Oxoglutarate + L-Tyrosine and L-Glutamate + 3-(4-Hydroxyphenyl)pyruvate. L-Tyrosine + 2-Oxoglutarate <=> 3-(4-Hydroxyphenyl)pyruvate + L-Glutamate (R00734, EC 2.6.1.1). Catalysed by aspartate aminotransferase: GVO57_01300.
  2-Oxoglutarate => Succinyl-CoA. 2-Oxoglutarate + CoA + NAD+ <=> Succinyl-CoA + CO2 + NADH + H+ (R08549, EC 1.2.1.105). Catalysed by 2-oxoglutarate dehydrogenase E1 component: GVO57_07910; dihydrolipoyl dehydrogenase: lpdA (GVO57_07920), lpdA (GVO57_11775); 2-oxoglutarate dehydrogenase E2 component (dihydrolipoamide succinyltransferase): odhB (GVO57_07915).
  2-Oxoadipate => Glutaryl-CoA. 2-Oxoadipate + CoA + NAD+ <=> Glutaryl-CoA + CO2 + NADH + H+ (R01933, EC 1.2.1.-). Catalysed by dihydrolipoyl dehydrogenase: lpdA; 2-oxoglutarate dehydrogenase E2 component (dihydrolipoamide succinyltransferase): odhB.
  Pyruvate => Acetyl-CoA. Pyruvate + CoA + NAD+ <=> Acetyl-CoA + CO2 + NADH + H+ (R00209, EC 1.2.1.104). Catalysed by pyruvate dehydrogenase E1 component subunit alpha: pdhA (GVO57_09625); pyruvate dehydrogenase E1 component subunit beta: GVO57_09630; dihydrolipoyl dehydrogenase: lpdA; pyruvate dehydrogenase E2 component (dihydrolipoyllysine-residue acetyltransferase): GVO57_11785.
  3-Methyl-2-oxobutanoic acid => 2-Methylpropanoyl-CoA. 3-Methyl-2-oxobutanoic acid + CoA + NAD+ <=> 2-Methylpropanoyl-CoA + CO2 + NADH + H+ (R01210, EC 1.2.1.25). Catalysed by 2-oxoisovalerate dehydrogenase E1 component subunit alpha: GVO57_06710; 2-oxoisovalerate dehydrogenase E1 component subunit beta: GVO57_06715; dihydrolipoyl dehydrogenase: lpdA; 2-oxoisovalerate dehydrogenase E2 component (dihydrolipoyl transacylase): GVO57_06720.
  2-Oxobutanoate <=> (S)-2-Aminobutanoate. (S)-2-Aminobutanoate + 2-Oxoglutarate <=> 2-Oxobutanoate + L-Glutamate (R10991, EC 2.6.1.42). Catalysed by branched-chain amino acid aminotransferase: GVO57_12300.
  (S)-3-Methyl-2-oxopentanoic acid => (S)-2-Methylbutanoyl-CoA. (S)-3-Methyl-2-oxopentanoic acid + CoA + NAD+ <=> (S)-2-Methylbutanoyl-CoA + CO2 + NADH + H+ (R03171, EC 1.2.1.25). Catalysed by 2-oxoisovalerate dehydrogenase E1 component subunit alpha: GVO57_06710; 2-oxoisovalerate dehydrogenase E1 component subunit beta: GVO57_06715; dihydrolipoyl dehydrogenase: lpdA; 2-oxoisovalerate dehydrogenase E2 component (dihydrolipoyl transacylase): GVO57_06720.
  Oxaloacetate <=> L-Aspartate. L-Aspartate + 2-Oxoglutarate <=> Oxaloacetate + L-Glutamate (R00355, EC 2.6.1.1). Catalysed by aspartate aminotransferase: GVO57_01300.
  alpha-Isopropylmalate => (2R,3S)-3-Isopropylmalate. (2R,3S)-3-Isopropylmalate <=> alpha-Isopropylmalate (R10170, EC 4.2.1.33). Catalysed by 3-isopropylmalate/(R)-2-methylmalate dehydratase large subunit: leuC; 3-isopropylmalate/(R)-2-methylmalate dehydratase small subunit: leuD.
  (2R,3S)-3-Isopropylmalate => 4-Methyl-2-oxopentanoate. (2R,3S)-3-Isopropylmalate + NAD+ <=> 4-Methyl-2-oxopentanoate + CO2 + NADH + H+ (R10052, EC 1.1.1.85). Catalysed by 3-isopropylmalate dehydrogenase: leuB.
  4-Methyl-2-oxopentanoate <=> L-Leucine. L-Leucine + 2-Oxoglutarate <=> 4-Methyl-2-oxopentanoate + L-Glutamate (R01090, EC 2.6.1.42). Catalysed by branched-chain amino acid aminotransferase: GVO57_12300.
  4-Methyl-2-oxopentanoate => 3-Methylbutanoyl-CoA. 4-Methyl-2-oxopentanoate + CoA + NAD+ <=> 3-Methylbutanoyl-CoA + CO2 + NADH + H+ (R01651, EC 1.2.1.25). Catalysed by 2-oxoisovalerate dehydrogenase E1 component subunit alpha: GVO57_06710; 2-oxoisovalerate dehydrogenase E1 component subunit beta: GVO57_06715; dihydrolipoyl dehydrogenase: lpdA; 2-oxoisovalerate dehydrogenase E2 component (dihydrolipoyl transacylase): GVO57_06720.
  2-(2'-Methylthio)ethylmalic acid <=> 3-(2'-Methylthio)ethylmalic acid (R08620, EC 4.2.1.170). Catalysed by 3-isopropylmalate/(R)-2-methylmalate dehydratase large subunit: leuC.
  Links 2-Oxo-5-methylthiopentanoic acid and Homomethionine. 2-Oxo-5-methylthiopentanoic acid + L-Amino acid <=> Homomethionine + 2-Oxo acid (R08622, EC 2.6.1.-). Catalysed by branched-chain amino acid aminotransferase: GVO57_12300.
  2-(3'-Methylthio)propylmalic acid <=> 3-(3'-Methylthio)propylmalic acid (R08624, EC 4.2.1.170). Catalysed by 3-isopropylmalate/(R)-2-methylmalate dehydratase large subunit: leuC.
  Links 2-Oxo-6-methylthiohexanoic acid and Dihomomethionine. 2-Oxo-6-methylthiohexanoic acid + L-Amino acid <=> Dihomomethionine + 2-Oxo acid (R08626, EC 2.6.1.-). Catalysed by branched-chain amino acid aminotransferase: GVO57_12300.
  2-(4'-Methylthio)butylmalic acid <=> 3-(4'-Methylthio)butylmalic acid (R08628, EC 4.2.1.170). Catalysed by 3-isopropylmalate/(R)-2-methylmalate dehydratase large subunit: leuC.
  2-(5'-Methylthio)pentylmalic acid <=> 3-(5'-Methylthio)pentylmalic acid (R08634, EC 4.2.1.170). Catalysed by 3-isopropylmalate/(R)-2-methylmalate dehydratase large subunit: leuC.
  2-(6'-Methylthio)hexylmalic acid <=> 3-(6'-Methylthio)hexylmalic acid (R08641, EC 4.2.1.170). Catalysed by 3-isopropylmalate/(R)-2-methylmalate dehydratase large subunit: leuC.
  2-(7'-Methylthio)heptylmalic acid <=> 3-(7'-Methylthio)heptylmalic acid (R08645, EC 4.2.1.170). Catalysed by 3-isopropylmalate/(R)-2-methylmalate dehydratase large subunit: leuC.

The pathway described above: 2-Oxocarboxylic acid metabolism - Sphingomonas changnyeongensis
KEGG pathway schy01210
Class: Pathway map

Modules complete in this genome
  Valine/isoleucine biosynthesis, pyruvate => valine / 2-oxobutanoate => isoleucine (M00019)
  Citrate cycle, second carbon oxidation, 2-oxoglutarate => oxaloacetate (M00011)
  Pyruvate oxidation, pyruvate => acetyl-CoA (M00307)
